One subsystem of AGORA2 Escherichia coli 2854350, a genome-scale metabolic model of Escherichia coli 2854350, version 2.01: 29 reactions and 32 genes.

1. 4-amino-4-deoxychorismate synthase, EC 2.6.1.85
   chorismate + L-glutamine → 4-amino-4-deoxychorismate + L-glutamate  (cytosol)
   Genes: 1125636.3.2273_22.peg or 1125636.3.3846_21.peg
   MetaNetX MNXR30623

2. 4-aminobenzoate synthase, EC 4.1.3.38
   4-amino-4-deoxychorismate → 4-Aminobenzoate + H+ + Pyruvate  (cytosol)
   Genes: 1125636.3.1499.peg
   MetaNetX MNXR467

3. dihydropteroate synthase, EC 2.5.1.15
   2-Amino-4-hydroxy-6-hydroxymethyl-7,8-dihydropteridine + 4-Aminobenzoate → Dihydropteroate + H2O  (cytosol)
   Genes: (EC2854350_RS19220 or WP_000764731.1) or WP_000445231.1
   MetaNetX MNXR1587

4. dihydrofolate synthase, EC 6.3.2.12
   ATP + Dihydropteroate + L-glutamate → ADP + 7,8-Dihydrofolate + H+ + phosphate  (cytosol)
   Genes: 1125636.3.2785_11_19.peg
   MetaNetX MNXR32670

5. dihydrofolate reductase, EC 1.5.1.3
   7,8-Dihydrofolate + NADP+ ⇌ Folate + NADPH  (cytosol)
   Genes: EC2854350_RS01365 or (WP_000624375.1 or EC2854350_RS01845)
   MetaNetX MNXR2269

6. Dihydrofolate Reductase, EC 1.5.1.3
   7,8-Dihydrofolate + H+ + NADPH ⇌ NADP+ + 5,6,7,8-Tetrahydrofolate  (cytosol)
   Genes: 1125636.3.321_12.peg
   Rhea 15012; KEGG R00939; MetaNetX MNXR97401

7. 5-Formyltetrahydrofolate:L-glutamate N-formiminotransferase
   5-formyltetrahydrofolate(2-) + L-glutamate ⇌ H+ + N-Formyl-L-glutamate + 5,6,7,8-Tetrahydrofolate  (cytosol)
   Genes: WP_000004432.1 or EC2854350_RS00505

8. TetrahydrofolateL-glutamate gamma-ligase (ADP-forming), EC 6.3.2.17
   ATP + L-glutamate + 5,6,7,8-Tetrahydrofolate → ADP + H+ + phosphate + Tetrahydrofolyl-[Glu](2)  (cytosol)
   Genes: 1125636.3.2785_11_19.peg
   MetaNetX MNXR82872

9. Glutamate formiminotransferase (EC 2.1.2.5) @ Glutamate formyltransferase
   5-Formiminotetrahydrofolate + L-glutamate ⇌ N-Formimidoyl-L-glutamate + H+ + 5,6,7,8-Tetrahydrofolate  (cytosol)
   Genes: WP_000004432.1 or EC2854350_RS00505
   MetaNetX MNXR32839

10. Glycine Cleavage System, EC 2.1.2.10
   Glycine + NAD+ + 5,6,7,8-Tetrahydrofolate → CO2 + 5,10-Methylenetetrahydrofolate + NADH + Ammonium  (cytosol)
   Genes: WP_001028614.1 or EC2854350_RS15490
   MetaNetX MNXR83036

11. methylenetetrahydrofolate reductase NADPH2, EC 1.5.1.20
   5-Methyltetrahydrofolate + NADP+ ⇌ 2 H+ + 5,10-Methylenetetrahydrofolate + NADPH  (cytosol)
   Genes: EC2854350_RS23085 or WP_000007520.1
   MetaNetX MNXR3645

12. Methylenetetrahydrofolate Dehydrogenase (NADP), EC 1.5.1.5
   5,10-Methylenetetrahydrofolate + NADP+ ⇌ 5,10-Methenyltetrahydrofolate + NADPH  (cytosol)
   Genes: EC2854350_RS04285 and EC2854350_RS04285
   Rhea 22815; KEGG R01220; MetaNetX MNXR101749

13. aminomethyltransferase
   5-formyltetrahydrofolate(2-) + H+ ⇌ H2O + 5,10-Methenyltetrahydrofolate  (cytosol)
   Genes: WP_001028614.1 or EC2854350_RS15490
   MetaNetX MNXR2272

14. Methenyltetrahydrofolate Cyclohydrolase, EC 3.5.4.9
   H2O + 5,10-Methenyltetrahydrofolate ⇌ 10-Formyltetrahydrofolate + H+  (cytosol)
   Genes: EC2854350_RS04285 and EC2854350_RS04285
   Rhea 23703; KEGG R01655; MetaNetX MNXR101748

15. Folylpolyglutamate Synthetase (10Fthf), EC 6.3.2.17
   10-Formyltetrahydrofolate + ATP + 4 L-glutamate → 10-formyltetrahydrofolate-[Glu](5) + ADP + 3 H2O + H+ + phosphate  (cytosol)
   Genes: EC2854350_RS14440 and EC2854350_RS14440
   MetaNetX MNXR81305

16. formyltetrahydrofolate deformylase, EC 3.5.1.10
   10-Formyltetrahydrofolate + H2O → Formate + H+ + 5,6,7,8-Tetrahydrofolate  (cytosol)
   Genes: WP_000555849.1 or EC2854350_RS08875
   MetaNetX MNXR2317

17. rxn03005
   N2-Formyl-N1-(5-phospho-D-ribosyl)glycinamide + 2 H+ + 5,6,7,8-Tetrahydrofolate ⇌ N1-(5-Phospho-D-ribosyl)glycinamide + H2O + 5,10-Methenyltetrahydrofolate  (cytosol)
   Genes: EC2854350_RS15490 or WP_001028614.1

18. dihydropteroate synthase, EC 2.5.1.15
   2-Amino-4-hydroxy-6-hydroxymethyl-7,8-dihydropteridine diphosphate + 4-Aminobenzoate → Dihydropteroate + Diphosphate  (cytosol)
   Genes: 1125636.3.3732.peg
   MetaNetX MNXR69004

19. alkaline phosphatase (Dihydroneopterin), EC 3.1.3.1
   7,8-dihydroneopterin 3-triphosphate(4-) + 3 H2O → Dihydroneopterin + 2 H+ + 3 phosphate  (cytosol)
   Genes: WP_001506934.1 or EC2854350_RS03200
   MetaNetX MNXR603

20. dihydroneopterin aldolase, EC 4.1.2.25
   Dihydroneopterin → 2-Amino-4-hydroxy-6-hydroxymethyl-7,8-dihydropteridine + glycolaldehyde  (cytosol)
   Genes: 1125636.3.3602_7.peg
   MetaNetX MNXR1567

21. 2-amino-4-hydroxy-6-hydroxymethyldihydropteridine diphosphokinase, EC 2.7.6.3
   2-Amino-4-hydroxy-6-hydroxymethyl-7,8-dihydropteridine + ATP → 2-Amino-4-hydroxy-6-hydroxymethyl-7,8-dihydropteridine diphosphate + AMP + H+  (cytosol)
   Genes: 1125636.3.422.peg
   MetaNetX MNXR55638

22. Meso-diaminopimelate D-dehydrogenase, EC 1.4.1.16
   meso-2,6-Diaminoheptanedioate + H2O + NADP+ ⇌ H+ + L-2-Amino-6-oxopimelate + NADPH + Ammonium  (cytosol)
   Genes: 1125636.3.3351.peg
   MetaNetX MNXR93769

23. Dihydroneopterin triphosphate pyrophosphatase, EC 3.6.1.-
   7,8-dihydroneopterin 3-triphosphate(4-) + H2O → Dihydroneopterin monophosphate + H+ + Diphosphate  (cytosol)
   MetaNetX MNXR1717

24. Dihydroneopterin monophosphate dephosphorylase, EC 3.6.1.-
   Dihydroneopterin monophosphate + H2O → Dihydroneopterin + phosphate  (cytosol)
   MetaNetX MNXR1716

25. 5-Formethyltetrahydrofolate Cyclo-Ligase, EC 6.3.3.2
   5-formyltetrahydrofolate(2-) + ATP → ADP + 5,10-Methenyltetrahydrofolate + phosphate  (cytosol)
   Genes: WP_000192748.1 or EC2854350_RS17755
   Rhea 10491; KEGG R02301; MetaNetX MNXR99668

26. GTP 7, 8-8, 9-Dihydrolase, EC 3.5.4.16
   GTP + H2O → Formamidopyrimidine nucleoside triphosphate  (cytosol)
   Genes: EC2854350_RS13595 or (EC2854350_RS21575 or WP_001508078.1)
   MetaNetX MNXR2834

27. Formamidopyrimidine Nucleoside Triphosphate 7, 8-8, 9-Dihydrolase, EC 3.5.4.16
   Formamidopyrimidine nucleoside triphosphate + H2O → 2,5-Diaminopyrimidine nucleoside triphosphate + Formate + H+  (cytosol)
   Genes: EC2854350_RS13595 or (WP_001508078.1 or EC2854350_RS21575)
   MetaNetX MNXR85297

28. GTP 7, 8-8, 9-Dihydrolase, EC 3.5.4.16
   2,5-Diaminopyrimidine nucleoside triphosphate → 2,5-Diamino-6-(5-triphosphoryl-3,4-trihydroxy-2-oxopentyl)- amino-4-oxopyrimidine  (cytosol)
   Genes: EC2854350_RS13595 or (WP_001508078.1 or EC2854350_RS21575)
   MetaNetX MNXR74388

29. 2-Amino-4-Hydroxy-6- (Erythro-1, 2, 3-Trihydroxypropyl) Dihydropteridine Triphosphate 7, 8-8, 9-Dihydrolase, EC 3.5.4.16
   7,8-dihydroneopterin 3-triphosphate(4-) + H2O → 2,5-Diamino-6-(5-triphosphoryl-3,4-trihydroxy-2-oxopentyl)- amino-4-oxopyrimidine  (cytosol)
   Genes: EC2854350_RS13595 or (WP_001508078.1 or EC2854350_RS21575)
   MetaNetX MNXR74304

Genes: WP_000004432.1, EC2854350_RS00505, 1125636.3.1499.peg, 1125636.3.2273_22.peg, 1125636.3.3846_21.peg, WP_001506934.1, EC2854350_RS03200, 1125636.3.3351.peg, EC2854350_RS01365, WP_000624375.1, EC2854350_RS01845, 1125636.3.321_12.peg, 1125636.3.2785_11_19.peg, 1125636.3.3602_7.peg, EC2854350_RS19220, WP_000764731.1, WP_000445231.1, 1125636.3.3732.peg, WP_001028614.1, EC2854350_RS15490, EC2854350_RS14440, WP_000192748.1, EC2854350_RS17755, WP_000555849.1, EC2854350_RS08875, 1125636.3.422.peg, EC2854350_RS23085, WP_000007520.1, EC2854350_RS04285, EC2854350_RS13595, EC2854350_RS21575, WP_001508078.1

Subsystem: Folate metabolism